Cardiolipin Biosynthesis CL(13:0/i-14:0/i-15:0/24:0) (SMP0197626)

Organism: Homo sapiens
Category: Metabolite Pathway / Metabolic

Description
Cardiolipin (CL) is an important component of the inner mitochondrial membrane where it constitutes about 20% of the total lipid composition. It is essential for the optimal function of numerous enzymes that are involved in mitochondrial energy metabolism (Wikipedia). Cardiolipin biosynthesis occurs mainly in the mitochondria, but there also exists an alternative synthesis route for CDP-diacylglycerol that takes place in the endoplasmic reticulum. This second route may supplement this pathway. All membrane-localized enzymes are coloured dark green in the image. First, dihydroxyacetone phosphate (or glycerone phosphate) from glycolysis is used by the cytosolic enzyme glycerol-3-phosphate dehydrogenase [NAD(+)] to synthesize sn-glycerol 3-phosphate. Second, the mitochondrial outer membrane enzyme glycerol-3-phosphate acyltransferase esterifies an acyl-group to the sn-1 position of sn-glycerol 3-phosphate to form 1-acyl-sn-glycerol 3-phosphate (lysophosphatidic acid or LPA). Third, the enzyme 1-acyl-sn-glycerol-3-phosphate acyltransferase converts LPA into phosphatidic acid (PA or 1,2-diacyl-sn-glycerol 3-phosphate) by esterifying an acyl-group to the sn-2 position of the glycerol backbone. PA is then transferred to the inner mitochondrial membrane to continue cardiolipin synthesis. Fourth, magnesium-dependent phosphatidate cytidylyltransferase catalyzes the conversion of PA into CDP-diacylglycerol. Fifth, CDP-diacylglycerol--glycerol-3-phosphate 3-phosphatidyltransferase synthesizes phosphatidylglycerophosphate (PGP). Sixth, phosphatidylglycerophosphatase and protein-tyrosine phosphatase dephosphorylates PGP to form phosphatidylglycerol (PG). Last, cardiolipin synthase catalyzes the synthesis of cardiolipin by transferring a phosphatidyl group from a second CDP-diacylglycerol to PG. It requires a divalent metal cation cofactor.

Reactions among these elements
1. Dihydroxyacetone phosphate + NADH => Glycerol 3-phosphate + NAD; enzyme: Glycerol-3-phosphate dehydrogenase [NAD(+)], cytoplasmic (GPD1)

Proteins
Glycerol-3-phosphate dehydrogenase [NAD(+)], cytoplasmic (GPD1, P21695); 1-Acyl-sn-glycerol-3-phosphate acyltransferase epsilon (AGPAT5, Q9NUQ2); Phosphatidate cytidylyltransferase 2 (CDS2, O95674); CDP-diacylglycerol--glycerol-3-phosphate 3-phosphatidyltransferase, mitochondrial (PGS1, Q32NB8); Phosphatidylglycerophosphatase and protein-tyrosine phosphatase 1 (PTPMT1, Q8WUK0); Cardiolipin synthase (CRLS1, Q9UJA2); Glycerol-3-phosphate acyltransferase

Genes in the diagram
GPAM

Metabolites
Coenzyme A; Cytidine monophosphate; Cytidine triphosphate; Dihydroxyacetone phosphate; Glycerol 3-phosphate; Hydrogen Ion; Isotetradecanoyl-CoA; NAD; NADH; PG(16:0/16:0); Phosphate; Pyrophosphate; Tridecanoyl-CoA; Water

References
PMID 16678169, PMID 21173190, PMID 22409430, PMID 16460752, PMID 24549054, PMID 7772607, PMID 14702039, PMID 17974005